One subsystem of SRR9206215.asm1 (Gibbons-Lab/2021_microbiome_course_data), a genome-scale metabolic model of an organism or community that the file does not name: 3 reactions and 4 genes.
The model file names no subsystems; reactions are grouped by the subsystem or pathway that their identifiers have in BiGG, VMH, KEGG or MetaCyc, so a group may be only a fragment of its pathway.

1. Dihydrofolate reductase (NAD+), EC 1.5.1.3
   7,8-Dihydrofolate + H+ + NADH → NAD+ + 5,6,7,8-Tetrahydrofolate  (cytosol)
   Genes: k141_79_12

2. Glycine cleavage complex, EC 2.1.2.10
   S Aminomethyldihydrolipoylprotein CH6NS2X + 5,6,7,8-Tetrahydrofolate → Dihydrolipolprotein H2S2X + 5,10-Methylenetetrahydrofolate + Ammonium  (cytosol)
   Genes: k141_42_127 or (k141_34_3 and k141_42_127)

3. FGFT_1
   N1-(5-Phospho-D-ribosyl)glycinamide + H2O + 5,10-Methenyltetrahydrofolate → N2-Formyl-N1-(5-phospho-D-ribosyl)glycinamide + 2 H+ + 5,6,7,8-Tetrahydrofolate  (cytosol)
   Genes: k141_88_381

Subsystem: One carbon pool by folate